Polycyclic aromatic hydrocarbon degradation in Amycolatopsis mediterranei (strain U-32)
Subsystem of Path2Models BMID000000141093, a genome-scale metabolic model of Amycolatopsis mediterranei (strain U-32). It holds 8 reactions and 16 genes.
The model assigns no subsystems; reactions are grouped by the KEGG pathway of their KEGG reaction, so a group may be only a fragment of its pathway. Arrows are two-way because the pipeline did not curate directions.

reaction | equation | compartment | EC | gene rule | PMID
Protocatechuate:oxygen 3,4-oxidoreductase (decyclizing) | 2 H(+) + 3-carboxy-cis,cis-muconate(3-) <-> 3,4-dihydroxybenzoate + dioxygen | intracellular | 1.13.11.3 | AMED_1860 or AMED_1861 or MetaCyc_GCZN_1867_MONOMER or MetaCyc_GCZN_1868_MONOMER | -
4,5-Dihydroxyphthalate carboxy-lyase (3,4-dihydroxybenzoate-forming) | H(+) + 4,5-dihydroxyphthalate(2-) <-> CO(2) + 3,4-dihydroxybenzoate | intracellular | 4.1.1.55 | AMED_6314 or MetaCyc_GCZN_6262_MONOMER | -
4-Hydroxyphthalate carboxy-lyase | H(+) + 4-Hydroxyphthalate <-> CO(2) + 3-hydroxybenzoate | intracellular | 4.1.1.55 | AMED_6314 | -
R07687 | 2 H(+) + dioxygen + acene + 2 e(-) <-> Anthracene-9,10-dihydrodiol | intracellular | 1.14.-.- | AMED_0028 or AMED_2213 or AMED_3355 or AMED_4495 | -
Phthalate,NADH:oxygen oxidoreductase (4,5-hydroxylating) | H(+) + NADH(2-) + phthalate(2-) + dioxygen <-> cis-4,5-dihydroxycyclohexa-2,6-diene-1,2-dicarboxylate(2-) + NAD(+) | intracellular | 1.14.12.7 | MetaCyc_GCZN_2004_MONOMER or MetaCyc_GCZN_3875_MONOMER or MetaCyc_GCZN_4093_MONOMER or MetaCyc_GCZN_9042_MONOMER | -
R05657 | 1-phenanthrol + CH3-R <-> L-argininium(1+) + 1-methoxyphenanthrene | intracellular | 2.1.1.- | AMED_2615 or AMED_8473 | -
R09180 | CH3-R + 1-Hydroxy-6-methoxypyrene <-> 1,6-Dimethoxypyrene + L-argininium(1+) | intracellular | 2.1.1.- | AMED_2615 or AMED_8473 | -
R09177 | H(+) + S-adenosyl-L-homocysteine + 1-Methoxypyrene <-> S-adenosyl-L-methionine + 1-Hydroxypyrene | intracellular | 2.1.1.- | AMED_2615 or AMED_8473 | -

Genes: AMED_1860, AMED_1861, MetaCyc_GCZN_1867_MONOMER, MetaCyc_GCZN_1868_MONOMER, AMED_2615, AMED_8473, AMED_0028, AMED_2213, AMED_3355, AMED_4495, AMED_6314, MetaCyc_GCZN_6262_MONOMER, MetaCyc_GCZN_2004_MONOMER, MetaCyc_GCZN_3875_MONOMER, MetaCyc_GCZN_4093_MONOMER, MetaCyc_GCZN_9042_MONOMER